1358410.3 (emmamglass/PATHGENN): Arginine and proline metabolism
Organism: Campylobacter coli 15-537360
23 reactions and 20 genes.
The model file names no subsystems; reactions are grouped by the subsystem or pathway that their identifiers have in BiGG, VMH, KEGG or MetaCyc, so a group may be only a fragment of its pathway.
The model names genes by KEGG entries, such as lagg:B0E33_10030. These are probably homologs, not this organism's own genes.

- 4-Guanidinobutanamide + H2O -> 4-Guanidinobutanoate + NH3 in the cytosol. 4-Guanidinobutanamide amidohydrolase (EC 3.5.1.4), encoded by lagg:B0E33_10030 or vei:Veis_0353.
- Allophanate + H2O + 3 H+ -> 2 CO2 + 2 NH3 in the cytosol. Urea-1-carboxylate amidohydrolase (EC 3.5.1.54), encoded by acb:A1S_1269 or rru:Rru_A1505.
- (2S)-2-amino-5-[(3-aminopropyl)amino]pentanoate + H+ -> Spermidine + CO2 in the cytosol. carboxyspermidine carboxy-lyase (spermidine-forming) (EC 4.1.1.-, 4.1.1.96), encoded by ccq:N149_1463.
- (2S)-2-amino-4-[(3-aminopropyl)amino]butanoate + H+ -> Bis(3-aminopropyl)amine + CO2 in the cytosol. carboxynorspermidine carboxy-lyase (norspermidine-forming) (EC 4.1.1.-, 4.1.1.96), encoded by ccq:N149_1463.
- Ornithine + Carbamoylphosphate -> Citrulline + Phosphate + H+ in the cytosol. Carbamoyl-phosphate:L-ornithine carbamoyltransferase (EC 2.1.3.3), encoded by ccq:N149_0927.
- 4-Hydroxy-L-glutamate + NADH + 2 H+ <-> L-4-Hydroxyglutamatesemialdehyde + H2O + NAD in the cytosol. L-erythro-4-Hydroxyglutamate:NAD+ oxidoreductase (EC 1.5.1.12, 1.5.99.8), encoded by ccq:N149_1451.
- L-Proline + NADP <-> NADPH + 2 H+ + 1-Pyrroline-5-carboxylate in the cytosol. 1-pyrroline-5-carboxylate reductase (EC 1.5.1.2), encoded by ccq:N149_1017.
- NAD + L-Proline <-> NADH + 2 H+ + 1-Pyrroline-5-carboxylate in the cytosol. 1-pyrroline-5-carboxylate reductase (EC 1.5.1.2), encoded by ccq:N149_1017.
- trans-4-Hydroxy-L-proline + NAD <-> 3-Hydroxy-L-1-pyrroline-5-carboxylate + NADH + 2 H+ in the cytosol. HPROa (EC 1.5.1.2), encoded by ccq:N149_1017.
- NADP + trans-4-Hydroxy-L-proline <-> NADPH + 2 H+ + 3-Hydroxy-L-1-pyrroline-5-carboxylate in the cytosol. L-hydroxyproline dehydrogenase (NADP) (EC 1.5.1.2), encoded by ccq:N149_1017.
- N-Acetylornithine + 2-Oxoglutarate <-> L-Glutamate + 2-Acetamido-5-oxopentanoate in the cytosol. 2-N-acetyl-L-ornithine:2-oxoglutarate 5-aminotransferase (EC 2.6.1.11), encoded by ccoo:ATE51_03894.
- H2O + NAD + L-Glutamate5-semialdehyde <-> NADH + L-Glutamate + 2 H+ in the cytosol. L-Glutamate 5-semialdehyde:NAD+ oxidoreductase (EC 1.2.1.88, 1.5.1.12), encoded by ccq:N149_1451.
- (2S,4R)-2-amino-4-hydroxypentanedioate + 2-Oxoglutarate <-> (2R)-2-hydroxy-4-oxopentanedioate + L-Glutamate in the cytosol. L-erythro-4-Hydroxyglutamate:2-oxoglutarate aminotransferase (EC 2.6.1.1, 2.6.1.23), encoded by ccq:N149_0703.
- Acetyl-CoA + L-Glutamate -> N-Acetyl-L-glutamate + CoA + H+ in the cytosol. Amino-Acid N-Acetyltransferase (EC 2.3.1.1), encoded by ccc:G157_07580.
- ATP + N-Acetyl-L-glutamate <-> ADP + n-acetylglutamyl-phosphate in the cytosol. ACETYLGLUTKIN-RXN (EC 2.7.2.8), encoded by ccc:G157_07575.
- n-acetylglutamyl-phosphate + NADPH + H+ <-> 2-Acetamido-5-oxopentanoate + NADP + Phosphate in the cytosol. N-Acetyl-G-Glutamyl-Phosphate Reductase, Irreversible, Mitochondrial (EC 1.2.1.38), encoded by ccc:G157_07585.
- ATP + L-Glutamate <-> ADP + L-Glutamyl 5-phosphate in the cytosol. ATP-L-glutamate 5-phosphotransferase (EC 2.7.2.11), encoded by ccc:G157_08215.
- L-Glutamyl 5-phosphate + NADPH + H+ -> L-Glutamate5-semialdehyde + NADP + Phosphate in the cytosol. Glutamate-5-Semialdehyde Dehydrogenase, Glyoxysome (EC 1.2.1.41), encoded by ccc:G157_05900.
- L-Proline -> D-Proline in the cytosol. Proline Racemase (EC 5.1.1.4), encoded by hdi:HDIA_0807.
- L-Arginine + H+ <-> CO2 + Agmatine in the cytosol. ARGDC (EC 4.1.1.19), encoded by ccc:G157_05100.
- Agmatine + H2O -> NH3 + N-Carbamoylputrescine in the cytosol. AGMATINE-DEIMINASE-RXN (EC 3.5.3.12), encoded by ccc:G157_04515.
- N-Carbamoylputrescine + H2O + 2 H+ -> Putrescine + CO2 + NH3 in the cytosol. N-Carbamoylputrescine amidohydrolase (EC 3.5.1.53), encoded by ccc:G157_04505.
- Acetyl-CoA + Putrescine -> N-Acetylputrescine + CoA + H+ in the cytosol. Acetyl-Coa:Putrescine N-Acetyltransferase (EC 2.3.1.57), encoded by fnu:FN1057.

Genes: ccc:G157_04505, lagg:B0E33_10030, vei:Veis_0353, ccc:G157_05900, ccc:G157_04515, acb:A1S_1269, rru:Rru_A1505, ccq:N149_1463, fnu:FN1057, ccq:N149_0927, ccq:N149_1451, ccq:N149_1017, ccc:G157_07585, ccoo:ATE51_03894, ccq:N149_0703, ccc:G157_07580, hdi:HDIA_0807, ccc:G157_08215, ccc:G157_07575, ccc:G157_05100